One subsystem of bh_ungapfilled_model (hariszaf/metabolic_toy_model), a genome-scale metabolic model of an organism or community that the file does not name: 10 reactions and 9 genes.
The model file names no subsystems; reactions are grouped by the subsystem or pathway that their identifiers have in BiGG, VMH, KEGG or MetaCyc, so a group may be only a fragment of its pathway.

1. Octanoyl-CoA:oxygen 2-oxidoreductase, EC 1.3.3.6, 1.3.99.-, 1.3.99.13
   FAD + H+ + Octanoyl-CoA ⇌ FADH2 + (2E)-Octenoyl-CoA  (cytosol)
   Genes: fig.6666666.990220.peg.3147

2. (S)-3-Hydroxybutanoyl-CoA:NAD+ oxidoreductase, EC 1.1.1.211, 1.1.1.35
   NAD + (S)-3-Hydroxybutyryl-CoA ⇌ NADH + H+ + Acetoacetyl-CoA  (cytosol)
   Genes: fig.6666666.990220.peg.3257 or fig.6666666.990220.peg.2852 or fig.6666666.990220.peg.2853 or fig.6666666.990220.peg.3257 or fig.6666666.990220.peg.2852 or fig.6666666.990220.peg.2853

3. Acetyl-CoA:acetyl-CoA C-acetyltransferase, EC 2.3.1.9
   2 Acetyl-CoA ⇌ CoA + Acetoacetyl-CoA  (cytosol)
   Genes: fig.6666666.990220.peg.2851 or fig.6666666.990220.peg.3258 or fig.6666666.990220.peg.1000 or fig.6666666.990220.peg.1268

4. Decanoyl-CoA:(acceptor) 2,3-oxidoreductase, EC 1.3.3.6, 1.3.99.-, 1.3.99.13
   FAD + H+ + Decanoyl-CoA ⇌ FADH2 + (2E)-Decenoyl-CoA  (cytosol)
   Genes: fig.6666666.990220.peg.3147

5. Tetradecanoyl-CoA:(acceptor) 2,3-oxidoreductase, EC 1.3.3.6, 1.3.99.-, 1.3.99.13
   FAD + H+ + Myristoyl-CoA ⇌ FADH2 + (2E)-Tetradecenoyl-CoA  (cytosol)
   Genes: fig.6666666.990220.peg.3147

6. (S)-3-Hydroxybutanoyl-CoA 3-epimerase, EC 5.1.2.3
   (S)-3-Hydroxybutyryl-CoA ⇌ (R)-3-Hydroxybutanoyl-CoA  (cytosol)
   Genes: fig.6666666.990220.peg.3257 or fig.6666666.990220.peg.2852 or fig.6666666.990220.peg.2853

7. Palmitoyl-CoA:oxygen 2-oxidoreductase, EC 1.3.3.6, 1.3.8.9, 1.3.99.-
   FAD + H+ + Palmitoyl-CoA ⇌ FADH2 + (2E)-Hexadecenoyl-CoA  (cytosol)
   Genes: fig.6666666.990220.peg.3147

8. Hexanoyl-CoA:(acceptor) 2,3-oxidoreductase, EC 1.3.3.6, 1.3.8.1, 1.3.99.-
   FAD + H+ + Hexanoyl-CoA ⇌ FADH2 + (2E)-Hexenoyl-CoA  (cytosol)
   Genes: fig.6666666.990220.peg.3147

9. (S)-3-Hydroxybutanoyl-CoA hydro-lyase, EC 4.2.1.-, 4.2.1.17, 4.2.1.55
   (S)-3-Hydroxybutyryl-CoA ⇌ H2O + Crotonyl-CoA  (cytosol)
   Genes: fig.6666666.990220.peg.3257 or fig.6666666.990220.peg.2852 or fig.6666666.990220.peg.2853

10. Butanoyl-CoA:oxygen 2-oxidoreductase, EC 1.3.3.6, 1.3.8.1, 1.3.99.-
   Crotonyl-CoA + FADH2 → FAD + H+ + Butyryl-CoA  (cytosol)
   Genes: fig.6666666.990220.peg.712

Subsystem: Fatty Acid Degradation